Fatty Acid Degradation in an organism or community that the file does not name
Subsystem of FNEF8-bin_29_2 (celawson87/reverseEcology), a genome-scale metabolic model of an organism or community that the file does not name. It holds 6 reactions and 11 genes.
The model file names no subsystems; reactions are grouped by the subsystem or pathway that their identifiers have in BiGG, VMH, KEGG or MetaCyc, so a group may be only a fragment of its pathway.

1. (S)-3-Hydroxybutanoyl-CoA:NAD+ oxidoreductase (rxn01451_c), EC 1.1.1.211, 1.1.1.35
   NAD + (S)-3-Hydroxybutyryl-CoA <=> NADH + H+ + Acetoacetyl-CoA  (cytosol)
   Genes: FNEF8-bin_29_2_CDS_4257 or FNEF8-bin_29_2_CDS_4257

2. Acetyl-CoA:acetyl-CoA C-acetyltransferase (rxn00178_c), EC 2.3.1.9
   2 Acetyl-CoA <=> CoA + Acetoacetyl-CoA  (cytosol)
   Genes: (FNEF8-bin_29_2_CDS_4256 or FNEF8-bin_29_2_CDS_3167) or FNEF8-bin_29_2_CDS_3167

3. Glutaryl-CoA:(acceptor) 2,3-oxidoreductase (decarboxylating) (rxn01802_c), EC 1.3.99.7
   FAD + H+ + Glutaryl-CoA <=> CO2 + Crotonyl-CoA + FADH2  (cytosol)
   Genes: FNEF8-bin_29_2_CDS_3768 or FNEF8-bin_29_2_CDS_3081

4. (S)-3-Hydroxybutanoyl-CoA hydro-lyase (rxn02167_c), EC 4.2.1.-, 4.2.1.17, 4.2.1.55
   (S)-3-Hydroxybutyryl-CoA <=> H2O + Crotonyl-CoA  (cytosol)
   Genes: FNEF8-bin_29_2_CDS_4507 or FNEF8-bin_29_2_CDS_4257 or FNEF8-bin_29_2_CDS_4080

5. primary_alcohol:NAD+ oxidoreductase (rxn05871_c), EC 1.1.1.1, 1.1.1.71
   NAD + 1-Alcohol <=> NADH + H+ + RCHO  (cytosol)
   Genes: FNEF8-bin_29_2_CDS_4078 or FNEF8-bin_29_2_CDS_4067 or FNEF8-bin_29_2_CDS_3729 or FNEF8-bin_29_2_CDS_4117

6. (S)-3-Hydroxybutanoyl-CoA 3-epimerase (rxn02345_c), EC 5.1.2.3
   (S)-3-Hydroxybutyryl-CoA <=> (R)-3-Hydroxybutanoyl-CoA  (cytosol)
   Genes: FNEF8-bin_29_2_CDS_4257 or FNEF8-bin_29_2_CDS_4257